One subsystem of HepG2_ecModel_protConstrained (SysBioChalmers/EnzymeConstrained_humanModels), a genome-scale metabolic model of an organism or community that the file does not name: 15144 reactions and 1271 genes (part 9 of 68).
The model file names no subsystems; reactions are grouped by the subsystem or pathway that their identifiers have in BiGG, VMH, KEGG or MetaCyc, so a group may be only a fragment of its pathway.

reaction | equation | compartment | EC | gene rule | PMID
(No53) | pmet_HMR_7617 [cytosol] + 5.05051e-06 prot_P07947 [extracellular] → tyrosine-phosphate [cytosol] + ADP [cytosol] | several | - | - | -
(No55) | pmet_HMR_7617 [cytosol] + 5.29101e-05 prot_P49761 [extracellular] → tyrosine-phosphate [cytosol] + ADP [cytosol] | several | - | - | -
(No56) | pmet_HMR_7617 [cytosol] + 5.05051e-06 prot_P07332 [extracellular] → tyrosine-phosphate [cytosol] + ADP [cytosol] | several | - | - | -
(No57) | pmet_HMR_7617 [cytosol] + 5.05051e-06 prot_P54760 [extracellular] → tyrosine-phosphate [cytosol] + ADP [cytosol] | several | - | - | -
(No58) | pmet_HMR_7617 [cytosol] + 5.05051e-06 prot_P12931 [extracellular] → tyrosine-phosphate [cytosol] + ADP [cytosol] | several | - | - | -
(No5) | pmet_HMR_7618 [cytosol] + 1.07666e-06 prot_Q9H3S7 [extracellular] → L-tyrosine [cytosol] + Pi [cytosol] | several | - | - | -
(No10) | pmet_HMR_7618 [cytosol] + 1.07666e-06 prot_Q9UNI6 [extracellular] → L-tyrosine [cytosol] + Pi [cytosol] | several | - | - | -
(No16) | pmet_HMR_7618 [cytosol] + 1.07666e-06 prot_Q13332 [extracellular] → L-tyrosine [cytosol] + Pi [cytosol] | several | - | - | -
(No17) | pmet_HMR_7618 [cytosol] + 1.07666e-06 prot_P51452 [extracellular] → L-tyrosine [cytosol] + Pi [cytosol] | several | - | - | -
(No18) | pmet_HMR_7618 [cytosol] + 1.07666e-06 prot_Q8WUK0 [extracellular] → L-tyrosine [cytosol] + Pi [cytosol] | several | - | - | -
(No21) | pmet_HMR_7618 [cytosol] + 1.07666e-06 prot_Q93096 [extracellular] → L-tyrosine [cytosol] + Pi [cytosol] | several | - | - | -
(No26) | pmet_HMR_7618 [cytosol] + 1.07666e-06 prot_Q05209 [extracellular] → L-tyrosine [cytosol] + Pi [cytosol] | several | - | - | -
(No28) | pmet_HMR_7618 [cytosol] + 1.07666e-06 prot_Q99956 [extracellular] → L-tyrosine [cytosol] + Pi [cytosol] | several | - | - | -
(No29) | pmet_HMR_7618 [cytosol] + 1.07666e-06 prot_P18433 [extracellular] → L-tyrosine [cytosol] + Pi [cytosol] | several | - | - | -
(No33) | pmet_HMR_7618 [cytosol] + 1.07666e-06 prot_P10586 [extracellular] → L-tyrosine [cytosol] + Pi [cytosol] | several | - | - | -
(No35) | pmet_HMR_7618 [cytosol] + 1.07666e-06 prot_P24666 [extracellular] → L-tyrosine [cytosol] + Pi [cytosol] | several | - | - | -
(No36) | pmet_HMR_7618 [cytosol] + 2.86074e-07 prot_O75319 [extracellular] → L-tyrosine [cytosol] + Pi [cytosol] | several | - | - | -
(No40) | pmet_HMR_7618 [cytosol] + 1.07666e-06 prot_Q15262 [extracellular] → L-tyrosine [cytosol] + Pi [cytosol] | several | - | - | -
(No43) | pmet_HMR_7618 [cytosol] + 1.07666e-06 prot_Q99504 [extracellular] → L-tyrosine [cytosol] + Pi [cytosol] | several | - | - | -
(No52) | pmet_HMR_7618 [cytosol] + 1.07666e-06 prot_P17706 [extracellular] → L-tyrosine [cytosol] + Pi [cytosol] | several | - | - | -
(No58) | pmet_HMR_7618 [cytosol] + 1.07666e-06 prot_P18031 [extracellular] → L-tyrosine [cytosol] + Pi [cytosol] | several | - | - | -
(No59) | pmet_HMR_7618 [cytosol] + 2.86074e-07 prot_Q9BY43 [extracellular] → L-tyrosine [cytosol] + Pi [cytosol] | several | - | - | -
(No1) | pmet_HMR_4084 [cytosol] + 1.71204e-05 prot_Q9NX62 [extracellular] → AMP [cytosol] + Pi [cytosol] | several | - | - | -
(No2) | pmet_HMR_4084 [cytosol] + 2.52525e-05 prot_O95861 [extracellular] → AMP [cytosol] + Pi [cytosol] | several | - | - | -
(No1) | 1.71204e-05 prot_Q9NX62 [extracellular] + pmet_HMR_4187 [cytosol] → adenylyl sulfate [cytosol] + Pi [cytosol] | several | - | - | -
(No2) | 2.52525e-05 prot_O95861 [extracellular] + pmet_HMR_4187 [cytosol] → adenylyl sulfate [cytosol] + Pi [cytosol] | several | - | - | -
(No1) | 0.0042735 prot_Q9UL12 [extracellular] + pmet_HMR_4701 [cytosol] → SAM [cytosol] + sarcosine [cytosol] | several | - | - | -
(No2) | 0.000925926 prot_Q9UI17 [extracellular] + pmet_HMR_4701 [cytosol] → SAM [cytosol] + sarcosine [cytosol] | several | - | - | -
(No1) | pmet_HMR_8662 [mitochondria] + 6.89275e-06 prot_Q9P2R7 [extracellular] → GDP [mitochondria] + itaconyl-CoA [mitochondria] + Pi [mitochondria] | several | - | - | -
(No2) | pmet_HMR_8662 [mitochondria] + 6.89275e-06 prot_P53597 [extracellular] → GDP [mitochondria] + itaconyl-CoA [mitochondria] + Pi [mitochondria] | several | - | - | -
(No3) | pmet_HMR_8662 [mitochondria] + 1.69471e-05 prot_Q96I99 [extracellular] → GDP [mitochondria] + itaconyl-CoA [mitochondria] + Pi [mitochondria] | several | - | - | -
(No1) | 1.26263e-05 prot_Q9P2R7 [extracellular] + pmet_HMR_8663 [mitochondria] → ATP [mitochondria] + CoA [mitochondria] + itaconate [mitochondria] | several | - | - | -
(No2) | 1.26263e-05 prot_P53597 [extracellular] + pmet_HMR_8663 [mitochondria] → ATP [mitochondria] + CoA [mitochondria] + itaconate [mitochondria] | several | - | - | -
(No3) | 1.69471e-05 prot_Q96I99 [extracellular] + pmet_HMR_8663 [mitochondria] → ATP [mitochondria] + CoA [mitochondria] + itaconate [mitochondria] | several | - | - | -
(No1) | 1.26263e-05 prot_Q9P2R7 [extracellular] + pmet_HMR_8667 [mitochondria] → ATP [mitochondria] + CoA [mitochondria] + mesaconate [mitochondria] | several | - | - | -
(No2) | 1.26263e-05 prot_P53597 [extracellular] + pmet_HMR_8667 [mitochondria] → ATP [mitochondria] + CoA [mitochondria] + mesaconate [mitochondria] | several | - | - | -
(No3) | 1.69471e-05 prot_Q96I99 [extracellular] + pmet_HMR_8667 [mitochondria] → ATP [mitochondria] + CoA [mitochondria] + mesaconate [mitochondria] | several | - | - | -
(No1) | 6.89275e-06 prot_Q9P2R7 [extracellular] + pmet_HMR_8668 [mitochondria] → GDP [mitochondria] + mesaconyl-CoA [mitochondria] + Pi [mitochondria] | several | - | - | -
(No2) | 6.89275e-06 prot_P53597 [extracellular] + pmet_HMR_8668 [mitochondria] → GDP [mitochondria] + mesaconyl-CoA [mitochondria] + Pi [mitochondria] | several | - | - | -
(No3) | 1.69471e-05 prot_Q96I99 [extracellular] + pmet_HMR_8668 [mitochondria] → GDP [mitochondria] + mesaconyl-CoA [mitochondria] + Pi [mitochondria] | several | - | - | -
(No1) | pmet_HMR_0710 [cytosol] + 4.76463e-06 prot_O75874 [extracellular] → AKG [cytosol] + CO2 [cytosol] + H+ [cytosol] + NADPH [cytosol] | several | - | - | -
(No2) | pmet_HMR_0710 [cytosol] + 4.76463e-06 prot_P48735 [extracellular] → AKG [cytosol] + CO2 [cytosol] + H+ [cytosol] + NADPH [cytosol] | several | - | - | -
(No1) | pmet_HMR_3957 [mitochondria] + 9.25926e-06 prot_P51553 [extracellular] → AKG [mitochondria] + CO2 [mitochondria] + H+ [mitochondria] + NADH [mitochondria] | several | - | - | -
(No2) | pmet_HMR_3957 [mitochondria] + 9.25926e-06 prot_O43837 [extracellular] → AKG [mitochondria] + CO2 [mitochondria] + H+ [mitochondria] + NADH [mitochondria] | several | - | - | -
(No3) | pmet_HMR_3957 [mitochondria] + 9.25926e-06 prot_P50213 [extracellular] → AKG [mitochondria] + CO2 [mitochondria] + H+ [mitochondria] + NADH [mitochondria] | several | - | - | -
(No1) | 4.76463e-06 prot_O75874 [extracellular] + pmet_HMR_3958 [mitochondria] → AKG [mitochondria] + CO2 [mitochondria] + H+ [mitochondria] + NADPH [mitochondria] | several | - | - | -
(No2) | 4.76463e-06 prot_P48735 [extracellular] + pmet_HMR_3958 [mitochondria] → AKG [mitochondria] + CO2 [mitochondria] + H+ [mitochondria] + NADPH [mitochondria] | several | - | - | -
(No1) | 4.76463e-06 prot_O75874 [extracellular] + pmet_HMR_4111 [cytosol] → AKG [cytosol] + CO2 [cytosol] | several | - | - | -
(No2) | 4.76463e-06 prot_P48735 [extracellular] + pmet_HMR_4111 [cytosol] → AKG [cytosol] + CO2 [cytosol] | several | - | - | -
(No1) | 4.76463e-06 prot_O75874 [extracellular] + pmet_HMR_4112 [mitochondria] → AKG [mitochondria] + CO2 [mitochondria] | several | - | - | -
(No2) | 4.76463e-06 prot_P48735 [extracellular] + pmet_HMR_4112 [mitochondria] → AKG [mitochondria] + CO2 [mitochondria] | several | - | - | -
(No1) | 4.76463e-06 prot_O75874 [extracellular] + pmet_HMR_4113 [peroxisome] → AKG [peroxisome] + CO2 [peroxisome] | several | - | - | -
(No1) | AKG [peroxisome] + O2 [peroxisome] + phytanoyl-CoA [peroxisome] + 9.8666 prot_O14832 [extracellular] → 2-hydroxyphytanoyl-CoA [peroxisome] + CO2 [peroxisome] + succinate [peroxisome] | several | - | PHYH | -
(No1) | 2-hydroxyphytanoyl-CoA [peroxisome] + 2.05761e-06 prot_Q9UJ83 [extracellular] → 2(S)-pristanal [peroxisome] + formyl-CoA [peroxisome] | several | - | HACL1 | -
(No1) | 2(S)-pristanal [peroxisome] + H2O [peroxisome] + NAD+ [peroxisome] + 9.8666 prot_O14832 [extracellular] → (2R,6S,10S)-pristanate [peroxisome] + H+ [peroxisome] + NADH [peroxisome] | several | - | PHYH | -
(No2) | 4.76463e-06 prot_P48735 [extracellular] + pmet_HMR_4113 [peroxisome] → AKG [peroxisome] + CO2 [peroxisome] | several | - | - | -
(No1) | pmet_HMR_4147 [mitochondria] + 3.91788e-06 prot_Q14678 [extracellular] → GDP [mitochondria] + Pi [mitochondria] + succinyl-CoA [mitochondria] | several | - | - | -
(No2) | 3.91788e-06 prot_Q9P2R7 [extracellular] + pmet_HMR_4147 [mitochondria] → GDP [mitochondria] + Pi [mitochondria] + succinyl-CoA [mitochondria] | several | - | - | -
(No3) | 3.91788e-06 prot_P53597 [extracellular] + pmet_HMR_4147 [mitochondria] → GDP [mitochondria] + Pi [mitochondria] + succinyl-CoA [mitochondria] | several | - | - | -
(No4) | 1.69471e-05 prot_Q96I99 [extracellular] + pmet_HMR_4147 [mitochondria] → GDP [mitochondria] + Pi [mitochondria] + succinyl-CoA [mitochondria] | several | - | - | -
(No1) | 1.38198e-06 prot_Q9P2R7 [extracellular] + pmet_HMR_4152 [mitochondria] → ATP [mitochondria] + CoA [mitochondria] + succinate [mitochondria] | several | - | - | -
(No2) | 1.38198e-06 prot_P53597 [extracellular] + pmet_HMR_4152 [mitochondria] → ATP [mitochondria] + CoA [mitochondria] + succinate [mitochondria] | several | - | - | -
(No3) | 1.69471e-05 prot_Q96I99 [extracellular] + pmet_HMR_4152 [mitochondria] → ATP [mitochondria] + CoA [mitochondria] + succinate [mitochondria] | several | - | - | -
(No1) | 0.000202807 prot_Q02218 [extracellular] + pmet_HMR_4209 [mitochondria] → 3-carboxy-1-hydroxypropyl-ThPP [mitochondria] + CO2 [mitochondria] | several | - | - | -
(No1) | pmet_HMR_4454 [cytosol] + 5.24109e-05 prot_P21399 [extracellular] → isocitrate [cytosol] | several | - | - | -
(No2) | pmet_HMR_4454 [cytosol] + 5.24109e-05 prot_P48200 [extracellular] → isocitrate [cytosol] | several | - | - | -
(No1) | pmet_HMR_4456 [mitochondria] + 5.24109e-05 prot_Q99798 [extracellular] → isocitrate [mitochondria] | several | - | - | -
(No2) | 5.24109e-05 prot_P21399 [extracellular] + pmet_HMR_4456 [mitochondria] → isocitrate [mitochondria] | several | - | - | -
(No1) | 8.41751e-05 prot_Q99798 [extracellular] + pmet_HMR_4458 [mitochondria] → citrate [mitochondria] | several | - | - | -
(No2) | 8.41751e-05 prot_P21399 [extracellular] + pmet_HMR_4458 [mitochondria] → citrate [mitochondria] | several | - | - | -
(No1) | 4.76463e-06 prot_O75874 [extracellular] + pmet_HMR_4585 [cytosol] → isocitrate [cytosol] + NADP+ [cytosol] | several | - | - | -
(No2) | 4.76463e-06 prot_P48735 [extracellular] + pmet_HMR_4585 [cytosol] → isocitrate [cytosol] + NADP+ [cytosol] | several | - | - | -
(No1) | 4.76463e-06 prot_O75874 [extracellular] + pmet_HMR_4586 [mitochondria] → isocitrate [mitochondria] + NADP+ [mitochondria] | several | - | - | -
(No2) | 4.76463e-06 prot_P48735 [extracellular] + pmet_HMR_4586 [mitochondria] → isocitrate [mitochondria] + NADP+ [mitochondria] | several | - | - | -
(No1) | 4.76463e-06 prot_O75874 [extracellular] + pmet_HMR_4587 [peroxisome] → isocitrate [peroxisome] + NADP+ [peroxisome] | several | - | - | -
(No2) | 4.76463e-06 prot_P48735 [extracellular] + pmet_HMR_4587 [peroxisome] → isocitrate [peroxisome] + NADP+ [peroxisome] | several | - | - | -
(No1) | 4.76463e-06 prot_O75874 [extracellular] + pmet_HMR_4588 [mitochondria] → isocitrate [mitochondria] + NAD+ [mitochondria] | several | - | - | -
(No2) | 4.76463e-06 prot_P48735 [extracellular] + pmet_HMR_4588 [mitochondria] → isocitrate [mitochondria] + NAD+ [mitochondria] | several | - | - | -
(No1) | 8.41751e-05 prot_Q99798 [extracellular] + pmet_HMR_4589 [mitochondria] → isocitrate [mitochondria] | several | - | - | -
(No2) | 8.41751e-05 prot_P21399 [extracellular] + pmet_HMR_4589 [mitochondria] → isocitrate [mitochondria] | several | - | - | -
(No1) | pmet_HMR_4652 [mitochondria] + 3.48967e-06 prot_P31040 [extracellular] → succinate [mitochondria] + ubiquinone [mitochondria] | several | - | - | -
(No2) | pmet_HMR_4652 [mitochondria] + 3.48967e-06 prot_P21912 [extracellular] → succinate [mitochondria] + ubiquinone [mitochondria] | several | - | - | -
(No1) | 4.83933e-07 prot_P09622 [extracellular] + pmet_HMR_5297 [mitochondria] → CO2 [mitochondria] + H+ [mitochondria] + NADH [mitochondria] + succinyl-CoA [mitochondria] | several | - | - | -
(No2) | 0.000202807 prot_Q02218 [extracellular] + pmet_HMR_5297 [mitochondria] → CO2 [mitochondria] + H+ [mitochondria] + NADH [mitochondria] + succinyl-CoA [mitochondria] | several | - | - | -
(No3) | 4.83933e-07 prot_O00330 [extracellular] + pmet_HMR_5297 [mitochondria] → CO2 [mitochondria] + H+ [mitochondria] + NADH [mitochondria] + succinyl-CoA [mitochondria] | several | - | - | -
(No4) | 9.4162e-06 prot_P36957 [extracellular] + pmet_HMR_5297 [mitochondria] → CO2 [mitochondria] + H+ [mitochondria] + NADH [mitochondria] + succinyl-CoA [mitochondria] | several | - | - | -
(No1) | 0.000202807 prot_Q02218 [extracellular] + pmet_HMR_6411 [mitochondria] → CO2 [mitochondria] + S-succinyldihydrolipoamide [mitochondria] | several | - | - | -
(No1) | 0.000202807 prot_Q02218 [extracellular] + pmet_HMR_6413 [mitochondria] → S-succinyldihydrolipoamide [mitochondria] + thiamin-PP [mitochondria] | several | - | - | -
(No1) | 3.48967e-06 prot_P31040 [extracellular] + pmet_HMR_8743 [mitochondria] → FAD [mitochondria] + succinate [mitochondria] | several | - | - | -
(No2) | 3.48967e-06 prot_P21912 [extracellular] + pmet_HMR_8743 [mitochondria] → FAD [mitochondria] + succinate [mitochondria] | several | - | - | -
(No1) | 4.65289e-06 prot_P09972 [extracellular] + pmet_HMR_8773 [cytosol] → DHAP [cytosol] + glycolaldehyde [cytosol] | several | - | - | -
(No2) | 4.65289e-06 prot_P04075 [extracellular] + pmet_HMR_8773 [cytosol] → DHAP [cytosol] + glycolaldehyde [cytosol] | several | - | - | -
(No2) | 7.93651e-05 prot_P51648 [extracellular] + pmet_HMR_8775 [cytosol] → glycolate [cytosol] + H+ [cytosol] + NADH [cytosol] | several | - | - | -
(reversible) (No1) | glycolate [cytosol] + NADP+ [cytosol] + 4.14594e-06 prot_Q9UBQ7 [extracellular] → glyoxalate [cytosol] + H+ [cytosol] + NADPH [cytosol] | several | - | GRHPR | -
(No1) | glyoxalate [cytosol] + H+ [cytosol] + NADPH [cytosol] + 3.30295e-06 prot_Q9UBQ7 [extracellular] → glycolate [cytosol] + NADP+ [cytosol] | several | - | GRHPR | -
(No4) | 7.93651e-05 prot_P49189 [extracellular] + pmet_HMR_8775 [cytosol] → glycolate [cytosol] + H+ [cytosol] + NADH [cytosol] | several | - | - | -
(No5) | 7.93651e-05 prot_P49419 [extracellular] + pmet_HMR_8775 [cytosol] → glycolate [cytosol] + H+ [cytosol] + NADH [cytosol] | several | - | - | -
(No1) | 7.93651e-05 prot_P51648 [extracellular] + pmet_HMR_8778 [mitochondria] → glycolate [mitochondria] + H+ [mitochondria] + NADH [mitochondria] | several | - | - | -
(No2) | 7.93651e-05 prot_P05091 [extracellular] + pmet_HMR_8778 [mitochondria] → glycolate [mitochondria] + H+ [mitochondria] + NADH [mitochondria] | several | - | - | -
(No3) | 7.93651e-05 prot_P30837 [extracellular] + pmet_HMR_8778 [mitochondria] → glycolate [mitochondria] + H+ [mitochondria] + NADH [mitochondria] | several | - | - | -
(No4) | 7.93651e-05 prot_P49189 [extracellular] + pmet_HMR_8778 [mitochondria] → glycolate [mitochondria] + H+ [mitochondria] + NADH [mitochondria] | several | - | - | -
(No5) | 7.93651e-05 prot_P49419 [extracellular] + pmet_HMR_8778 [mitochondria] → glycolate [mitochondria] + H+ [mitochondria] + NADH [mitochondria] | several | - | - | -
(No3) | 1.85185e-07 prot_Q86WU2 [extracellular] + pmet_HMR_8780 [cytosol] → H+ [cytosol] + NADH [cytosol] + oxalate [cytosol] | several | - | - | -
(No1) | pmet_HMR_3975 [endoplasmic reticulum] + 4.97587e-06 prot_Q9H008 [extracellular] → 2 Pi [endoplasmic reticulum] | several | - | - | -
(No2) | pmet_HMR_3975 [endoplasmic reticulum] + 4.97587e-06 prot_Q9H2U2 [extracellular] → 2 Pi [endoplasmic reticulum] | several | - | - | -
(No3) | pmet_HMR_3975 [endoplasmic reticulum] + 4.97587e-06 prot_Q86TP1 [extracellular] → 2 Pi [endoplasmic reticulum] | several | - | - | -
(No4) | pmet_HMR_3975 [endoplasmic reticulum] + 4.97587e-06 prot_Q15181 [extracellular] → 2 Pi [endoplasmic reticulum] | several | - | - | -
(No1) | 4.97587e-06 prot_Q9H008 [extracellular] + pmet_HMR_3977 [cytosol] → 2 Pi [cytosol] | several | - | - | -
(No2) | 4.97587e-06 prot_Q9H2U2 [extracellular] + pmet_HMR_3977 [cytosol] → 2 Pi [cytosol] | several | - | - | -
(No3) | 4.97587e-06 prot_Q86TP1 [extracellular] + pmet_HMR_3977 [cytosol] → 2 Pi [cytosol] | several | - | - | -
(No4) | 4.97587e-06 prot_Q15181 [extracellular] + pmet_HMR_3977 [cytosol] → 2 Pi [cytosol] | several | - | - | -
(No1) | 4.97587e-06 prot_Q9H008 [extracellular] + pmet_HMR_3979 [peroxisome] → 2 Pi [peroxisome] | several | - | - | -
(No2) | 4.97587e-06 prot_Q9H2U2 [extracellular] + pmet_HMR_3979 [peroxisome] → 2 Pi [peroxisome] | several | - | - | -
(No3) | 4.97587e-06 prot_Q86TP1 [extracellular] + pmet_HMR_3979 [peroxisome] → 2 Pi [peroxisome] | several | - | - | -
(No4) | 4.97587e-06 prot_Q15181 [extracellular] + pmet_HMR_3979 [peroxisome] → 2 Pi [peroxisome] | several | - | - | -
(No1) | pmet_HMR_6911 [mitochondria] + 3.4125e-06 prot_P38117 [extracellular] → FAD [mitochondria] + ubiquinol [mitochondria] | several | - | - | -
(No2) | pmet_HMR_6911 [mitochondria] + 3.4125e-06 prot_P13804 [extracellular] → FAD [mitochondria] + ubiquinol [mitochondria] | several | - | - | -
(No4) | pmet_HMR_6911 [mitochondria] + 3.4125e-06 prot_Q16134 [extracellular] → FAD [mitochondria] + ubiquinol [mitochondria] | several | - | - | -
(No1) | 4.97587e-06 prot_Q9H008 [extracellular] + pmet_HMR_6912 [mitochondria] → 2 Pi [mitochondria] | several | - | - | -
(No2) | 4.97587e-06 prot_Q9H2U2 [extracellular] + pmet_HMR_6912 [mitochondria] → 2 Pi [mitochondria] | several | - | - | -
(No3) | 4.97587e-06 prot_Q86TP1 [extracellular] + pmet_HMR_6912 [mitochondria] → 2 Pi [mitochondria] | several | - | - | -
(No4) | 4.97587e-06 prot_Q15181 [extracellular] + pmet_HMR_6912 [mitochondria] → 2 Pi [mitochondria] | several | - | - | -
(No1) | pmet_HMR_6914 [mitochondria] + 9.25926e-05 prot_Q7KZN9 [extracellular] → 4 ferricytochrome C [mitochondria] + 4 H+ [cytosol] + 2 H2O [mitochondria] | several | - | - | -
(No3) | pmet_HMR_6914 [mitochondria] + 9.25926e-05 prot_P14406 [extracellular] → 4 ferricytochrome C [mitochondria] + 4 H+ [cytosol] + 2 H2O [mitochondria] | several | - | - | -
(No4) | pmet_HMR_6914 [mitochondria] + 9.25926e-05 prot_O14548 [extracellular] → 4 ferricytochrome C [mitochondria] + 4 H+ [cytosol] + 2 H2O [mitochondria] | several | - | - | -
(No5) | pmet_HMR_6914 [mitochondria] + 9.25926e-05 prot_P14854 [extracellular] → 4 ferricytochrome C [mitochondria] + 4 H+ [cytosol] + 2 H2O [mitochondria] | several | - | - | -
(No6) | pmet_HMR_6914 [mitochondria] + 9.25926e-05 prot_P15954 [extracellular] → 4 ferricytochrome C [mitochondria] + 4 H+ [cytosol] + 2 H2O [mitochondria] | several | - | - | -
(No7) | pmet_HMR_6914 [mitochondria] + 9.25926e-05 prot_P13073 [extracellular] → 4 ferricytochrome C [mitochondria] + 4 H+ [cytosol] + 2 H2O [mitochondria] | several | - | - | -
(No9) | pmet_HMR_6914 [mitochondria] + 9.25926e-05 prot_P10606 [extracellular] → 4 ferricytochrome C [mitochondria] + 4 H+ [cytosol] + 2 H2O [mitochondria] | several | - | - | -
(No10) | pmet_HMR_6914 [mitochondria] + 9.25926e-05 prot_Q14061 [extracellular] → 4 ferricytochrome C [mitochondria] + 4 H+ [cytosol] + 2 H2O [mitochondria] | several | - | - | -
(No11) | pmet_HMR_6914 [mitochondria] + 9.25926e-05 prot_P09669 [extracellular] → 4 ferricytochrome C [mitochondria] + 4 H+ [cytosol] + 2 H2O [mitochondria] | several | - | - | -
(No12) | pmet_HMR_6914 [mitochondria] + 9.25926e-05 prot_P10176 [extracellular] → 4 ferricytochrome C [mitochondria] + 4 H+ [cytosol] + 2 H2O [mitochondria] | several | - | - | -
(No13) | pmet_HMR_6914 [mitochondria] + 9.25926e-05 prot_P20674 [extracellular] → 4 ferricytochrome C [mitochondria] + 4 H+ [cytosol] + 2 H2O [mitochondria] | several | - | - | -
(No14) | pmet_HMR_6914 [mitochondria] + 9.25926e-05 prot_P00403 [extracellular] → 4 ferricytochrome C [mitochondria] + 4 H+ [cytosol] + 2 H2O [mitochondria] | several | - | - | -
(No16) | pmet_HMR_6914 [mitochondria] + 9.25926e-05 prot_P00414 [extracellular] → 4 ferricytochrome C [mitochondria] + 4 H+ [cytosol] + 2 H2O [mitochondria] | several | - | - | -
(arm) | ADP [mitochondria] + 4 H+ [cytosol] + Pi [mitochondria] → pmet_HMR_6916 [mitochondria] | several | - | RECQL or DDX11 or ATP2C1 or SPAST or ATP6V0A1 or SKIV2L2 or ATP6V1H or ENTPD2 or ATP9A or ATP11B or ATP2B4 or DDX20 or DDX3Y or DHX8 or ATP11A or ATP1B3 or ATP2B1 or ATP6AP1 or MCM2 or NSF or MCM6 or DDX1 or ATP8B1 or ATRX or DDX18 or DDX24 or ATP5D or DDX17 or MCM5 or ATP6V1D or CHD8 or KIF3B or DHX35 or ATP11C or KATNAL1 or MCM4 or ERCC2 or ATP1A3 or DDX49 or DDX50 or RECQL5 or DDX5 or DHX15 or DDX6 or TCIRG1 or ATP5B or DDX55 or CHD4 or MCM9 or MCM3 or ATP6V0E1 or ATP6V1A or IFIH1 or ATP5F1 or ATP6V0B or DDX54 or DDX39A or ATPAF1 or ATP5E or CHD6 or DDX27 or ATP5S or DDX31 or MCM8 or ATP6V1F or INO80 or ATP8B3 or ATP6V1E1 or DHX30 or FBXO18 or ATP5G2 or DHX9 or DDX56 or BRIP1 or ATP6V1G1 or ENTPD1 or DNA2 or SMARCAL1 or PIF1 or DHX38 or DDX52 or EIF4A3 or ATP1B1 or ATP8B2 or ATP6V1C2 or SNRNP200 or DQX1 or ATP10D or DDX46 or ATP6V1B2 or DHX37 or ATP5A1 or CHD1 or ATP5G3 or ATP5J or ATP6V1C1 or ATAD2 or EIF4A2 or ATP5G1 or ATP6V0D1 or RECQL4 or SMARCAD1 or ERCC3 or DHX57 or ATP1A1 or RAD54L2 or WRN or ATP5C1 or DDX21 or ATP9B or MCM7 or NAV2 or ATP5L or ATP5H or ATP5I or CHD3 or ATP6V0E2 or CANT1 or CHD7 or ATPAF2 or CHD2 or DDX23 or ATP2A2 or DHX36 or CHD9 or DDX10 or RUVBL2 or DDX41 or DDX51 or ATP6V0A2 or ATP6V0C or KATNA1 or GTF2F2 or ATP2A1 or BLM or DDX42 or DDX39B or MT-ATP6 or DHX16 or DDX47 or DDX3X or ATP5J2 or ATP5O or ATP6V1E2 or RTEL1 | -
(No1) | pmet_HMR_6916 [mitochondria] + 8.16993e-06 prot_P46063 [extracellular] → ATP [mitochondria] + 4 H+ [mitochondria] + H2O [mitochondria] | several | - | - | -
(No2) | pmet_HMR_6916 [mitochondria] + 8.16993e-06 prot_Q96FC9 [extracellular] → ATP [mitochondria] + 4 H+ [mitochondria] + H2O [mitochondria] | several | - | - | -
(No3) | pmet_HMR_6916 [mitochondria] + 1.86428e-06 prot_P98194 [extracellular] → ATP [mitochondria] + 4 H+ [mitochondria] + H2O [mitochondria] | several | - | - | -
(No4) | pmet_HMR_6916 [mitochondria] + 2.13675e-05 prot_Q9UBP0 [extracellular] → ATP [mitochondria] + 4 H+ [mitochondria] + H2O [mitochondria] | several | - | - | -
(No5) | pmet_HMR_6916 [mitochondria] + 1.16713e-06 prot_Q93050 [extracellular] → ATP [mitochondria] + 4 H+ [mitochondria] + H2O [mitochondria] | several | - | - | -
(No6) | pmet_HMR_6916 [mitochondria] + 1.25125e-05 prot_P42285 [extracellular] → ATP [mitochondria] + 4 H+ [mitochondria] + H2O [mitochondria] | several | - | - | -
(No7) | pmet_HMR_6916 [mitochondria] + 1.16713e-06 prot_Q9UI12 [extracellular] → ATP [mitochondria] + 4 H+ [mitochondria] + H2O [mitochondria] | several | - | - | -
(No8) | 0.00289352 prot_Q9Y5L3 [extracellular] + pmet_HMR_6916 [mitochondria] → ATP [mitochondria] + 4 H+ [mitochondria] + H2O [mitochondria] | several | - | - | -
(No9) | pmet_HMR_6916 [mitochondria] + 2.17865e-06 prot_O75110 [extracellular] → ATP [mitochondria] + 4 H+ [mitochondria] + H2O [mitochondria] | several | - | - | -
(No10) | pmet_HMR_6916 [mitochondria] + 2.17865e-06 prot_Q9Y2G3 [extracellular] → ATP [mitochondria] + 4 H+ [mitochondria] + H2O [mitochondria] | several | - | - | -
(No11) | pmet_HMR_6916 [mitochondria] + 1.86428e-06 prot_P23634 [extracellular] → ATP [mitochondria] + 4 H+ [mitochondria] + H2O [mitochondria] | several | - | - | -
(No12) | pmet_HMR_6916 [mitochondria] + 1.25125e-05 prot_Q9UHI6 [extracellular] → ATP [mitochondria] + 4 H+ [mitochondria] + H2O [mitochondria] | several | - | - | -
(No13) | pmet_HMR_6916 [mitochondria] + 1.25125e-05 prot_O15523 [extracellular] → ATP [mitochondria] + 4 H+ [mitochondria] + H2O [mitochondria] | several | - | - | -
(No14) | pmet_HMR_6916 [mitochondria] + 1.25125e-05 prot_Q14562 [extracellular] → ATP [mitochondria] + 4 H+ [mitochondria] + H2O [mitochondria] | several | - | - | -
(No15) | pmet_HMR_6916 [mitochondria] + 2.17865e-06 prot_P98196 [extracellular] → ATP [mitochondria] + 4 H+ [mitochondria] + H2O [mitochondria] | several | - | - | -
(No16) | pmet_HMR_6916 [mitochondria] + 1.16713e-06 prot_P54709 [extracellular] → ATP [mitochondria] + 4 H+ [mitochondria] + H2O [mitochondria] | several | - | - | -
(No17) | pmet_HMR_6916 [mitochondria] + 1.86428e-06 prot_P20020 [extracellular] → ATP [mitochondria] + 4 H+ [mitochondria] + H2O [mitochondria] | several | - | - | -
(No18) | pmet_HMR_6916 [mitochondria] + 1.16713e-06 prot_Q15904 [extracellular] → ATP [mitochondria] + 4 H+ [mitochondria] + H2O [mitochondria] | several | - | - | -
(No19) | pmet_HMR_6916 [mitochondria] + 8.16993e-06 prot_P33993 [extracellular] → ATP [mitochondria] + 4 H+ [mitochondria] + H2O [mitochondria] | several | - | - | -
(No20) | pmet_HMR_6916 [mitochondria] + 0.000326797 prot_P46459 [extracellular] → ATP [mitochondria] + 4 H+ [mitochondria] + H2O [mitochondria] | several | - | - | -
(No21) | pmet_HMR_6916 [mitochondria] + 8.16993e-06 prot_Q14566 [extracellular] → ATP [mitochondria] + 4 H+ [mitochondria] + H2O [mitochondria] | several | - | - | -
(No22) | pmet_HMR_6916 [mitochondria] + 1.25125e-05 prot_Q92499 [extracellular] → ATP [mitochondria] + 4 H+ [mitochondria] + H2O [mitochondria] | several | - | - | -
(No23) | pmet_HMR_6916 [mitochondria] + 2.17865e-06 prot_O43520 [extracellular] → ATP [mitochondria] + 4 H+ [mitochondria] + H2O [mitochondria] | several | - | - | -
(No24) | pmet_HMR_6916 [mitochondria] + 8.16993e-06 prot_P46100 [extracellular] → ATP [mitochondria] + 4 H+ [mitochondria] + H2O [mitochondria] | several | - | - | -
(No25) | pmet_HMR_6916 [mitochondria] + 1.25125e-05 prot_Q9NVP1 [extracellular] → ATP [mitochondria] + 4 H+ [mitochondria] + H2O [mitochondria] | several | - | - | -
(No26) | pmet_HMR_6916 [mitochondria] + 1.25125e-05 prot_Q9GZR7 [extracellular] → ATP [mitochondria] + 4 H+ [mitochondria] + H2O [mitochondria] | several | - | - | -
(No27) | pmet_HMR_6916 [mitochondria] + 1.16713e-06 prot_P30049 [extracellular] → ATP [mitochondria] + 4 H+ [mitochondria] + H2O [mitochondria] | several | - | - | -
(No28) | pmet_HMR_6916 [mitochondria] + 1.25125e-05 prot_Q92841 [extracellular] → ATP [mitochondria] + 4 H+ [mitochondria] + H2O [mitochondria] | several | - | - | -
(No29) | pmet_HMR_6916 [mitochondria] + 8.16993e-06 prot_P33992 [extracellular] → ATP [mitochondria] + 4 H+ [mitochondria] + H2O [mitochondria] | several | - | - | -
(No30) | pmet_HMR_6916 [mitochondria] + 1.16713e-06 prot_Q9Y5K8 [extracellular] → ATP [mitochondria] + 4 H+ [mitochondria] + H2O [mitochondria] | several | - | - | -
(No31) | pmet_HMR_6916 [mitochondria] + 8.16993e-06 prot_Q9HCK8 [extracellular] → ATP [mitochondria] + 4 H+ [mitochondria] + H2O [mitochondria] | several | - | - | -
(No32) | pmet_HMR_6916 [mitochondria] + 1.16713e-06 prot_O15066 [extracellular] → ATP [mitochondria] + 4 H+ [mitochondria] + H2O [mitochondria] | several | - | - | -
(No33) | pmet_HMR_6916 [mitochondria] + 1.25125e-05 prot_Q9H5Z1 [extracellular] → ATP [mitochondria] + 4 H+ [mitochondria] + H2O [mitochondria] | several | - | - | -
(No34) | pmet_HMR_6916 [mitochondria] + 2.17865e-06 prot_Q8NB49 [extracellular] → ATP [mitochondria] + 4 H+ [mitochondria] + H2O [mitochondria] | several | - | - | -
(No35) | pmet_HMR_6916 [mitochondria] + 2.13675e-05 prot_Q9BW62 [extracellular] → ATP [mitochondria] + 4 H+ [mitochondria] + H2O [mitochondria] | several | - | - | -
(No36) | pmet_HMR_6916 [mitochondria] + 8.16993e-06 prot_P33991 [extracellular] → ATP [mitochondria] + 4 H+ [mitochondria] + H2O [mitochondria] | several | - | - | -
(No37) | pmet_HMR_6916 [mitochondria] + 8.16993e-06 prot_P18074 [extracellular] → ATP [mitochondria] + 4 H+ [mitochondria] + H2O [mitochondria] | several | - | - | -
(No38) | pmet_HMR_6916 [mitochondria] + 9.25926e-05 prot_P13637 [extracellular] → ATP [mitochondria] + 4 H+ [mitochondria] + H2O [mitochondria] | several | - | - | -
(No39) | pmet_HMR_6916 [mitochondria] + 1.25125e-05 prot_Q9Y6V7 [extracellular] → ATP [mitochondria] + 4 H+ [mitochondria] + H2O [mitochondria] | several | - | - | -
(No40) | pmet_HMR_6916 [mitochondria] + 1.25125e-05 prot_Q9BQ39 [extracellular] → ATP [mitochondria] + 4 H+ [mitochondria] + H2O [mitochondria] | several | - | - | -
(No41) | pmet_HMR_6916 [mitochondria] + 8.16993e-06 prot_O94762 [extracellular] → ATP [mitochondria] + 4 H+ [mitochondria] + H2O [mitochondria] | several | - | - | -
(No42) | pmet_HMR_6916 [mitochondria] + 1.25125e-05 prot_P17844 [extracellular] → ATP [mitochondria] + 4 H+ [mitochondria] + H2O [mitochondria] | several | - | - | -
(No43) | pmet_HMR_6916 [mitochondria] + 1.25125e-05 prot_O43143 [extracellular] → ATP [mitochondria] + 4 H+ [mitochondria] + H2O [mitochondria] | several | - | - | -
(No44) | pmet_HMR_6916 [mitochondria] + 1.25125e-05 prot_P26196 [extracellular] → ATP [mitochondria] + 4 H+ [mitochondria] + H2O [mitochondria] | several | - | - | -
(No45) | pmet_HMR_6916 [mitochondria] + 1.16713e-06 prot_Q13488 [extracellular] → ATP [mitochondria] + 4 H+ [mitochondria] + H2O [mitochondria] | several | - | - | -
(No46) | pmet_HMR_6916 [mitochondria] + 1.63399e-05 prot_P06576 [extracellular] → ATP [mitochondria] + 4 H+ [mitochondria] + H2O [mitochondria] | several | - | - | -
(No47) | pmet_HMR_6916 [mitochondria] + 1.25125e-05 prot_Q8NHQ9 [extracellular] → ATP [mitochondria] + 4 H+ [mitochondria] + H2O [mitochondria] | several | - | - | -
(No48) | pmet_HMR_6916 [mitochondria] + 8.16993e-06 prot_Q14839 [extracellular] → ATP [mitochondria] + 4 H+ [mitochondria] + H2O [mitochondria] | several | - | - | -
(No49) | pmet_HMR_6916 [mitochondria] + 8.16993e-06 prot_Q9NXL9 [extracellular] → ATP [mitochondria] + 4 H+ [mitochondria] + H2O [mitochondria] | several | - | - | -
(No50) | pmet_HMR_6916 [mitochondria] + 8.16993e-06 prot_P25205 [extracellular] → ATP [mitochondria] + 4 H+ [mitochondria] + H2O [mitochondria] | several | - | - | -
(No1) | pmet_HMR_6918 [mitochondria] + 1.98413e-06 prot_P31930 [extracellular] → 2 ferrocytochrome C [mitochondria] + 4 H+ [cytosol] + ubiquinone [mitochondria] | several | - | - | -
(No3) | pmet_HMR_6918 [mitochondria] + 1.98413e-06 prot_P22695 [extracellular] → 2 ferrocytochrome C [mitochondria] + 4 H+ [cytosol] + ubiquinone [mitochondria] | several | - | - | -
(No4) | pmet_HMR_6918 [mitochondria] + 1.98413e-06 prot_P14927 [extracellular] → 2 ferrocytochrome C [mitochondria] + 4 H+ [cytosol] + ubiquinone [mitochondria] | several | - | - | -
(No5) | pmet_HMR_6918 [mitochondria] + 1.98413e-06 prot_O14949 [extracellular] → 2 ferrocytochrome C [mitochondria] + 4 H+ [cytosol] + ubiquinone [mitochondria] | several | - | - | -
(No6) | pmet_HMR_6918 [mitochondria] + 1.98413e-06 prot_P47985 [extracellular] → 2 ferrocytochrome C [mitochondria] + 4 H+ [cytosol] + ubiquinone [mitochondria] | several | - | - | -
(No8) | pmet_HMR_6918 [mitochondria] + 1.98413e-06 prot_P08574 [extracellular] → 2 ferrocytochrome C [mitochondria] + 4 H+ [cytosol] + ubiquinone [mitochondria] | several | - | - | -
(No9) | pmet_HMR_6918 [mitochondria] + 1.98413e-06 prot_Q9UDW1 [extracellular] → 2 ferrocytochrome C [mitochondria] + 4 H+ [cytosol] + ubiquinone [mitochondria] | several | - | - | -
(No10) | pmet_HMR_6918 [mitochondria] + 1.98413e-06 prot_P00156 [extracellular] → 2 ferrocytochrome C [mitochondria] + 4 H+ [cytosol] + ubiquinone [mitochondria] | several | - | - | -
(No1) | pmet_HMR_6921 [mitochondria] + 2.37417e-07 prot_O14561 [extracellular] → 4 H+ [cytosol] + NAD+ [mitochondria] + ubiquinol [mitochondria] | several | - | - | -
(No2) | pmet_HMR_6921 [mitochondria] + 2.37417e-07 prot_P28331 [extracellular] → 4 H+ [cytosol] + NAD+ [mitochondria] + ubiquinol [mitochondria] | several | - | - | -
(No3) | pmet_HMR_6921 [mitochondria] + 2.37417e-07 prot_O95168 [extracellular] → 4 H+ [cytosol] + NAD+ [mitochondria] + ubiquinol [mitochondria] | several | - | - | -
(No4) | pmet_HMR_6921 [mitochondria] + 2.37417e-07 prot_O95178 [extracellular] → 4 H+ [cytosol] + NAD+ [mitochondria] + ubiquinol [mitochondria] | several | - | - | -
(No5) | pmet_HMR_6921 [mitochondria] + 2.37417e-07 prot_P17568 [extracellular] → 4 H+ [cytosol] + NAD+ [mitochondria] + ubiquinol [mitochondria] | several | - | - | -
(No6) | 0.000292398 prot_Q5JPH6 [extracellular] + pmet_HMR_6921 [mitochondria] → 4 H+ [cytosol] + NAD+ [mitochondria] + ubiquinol [mitochondria] | several | - | - | -
(No7) | pmet_HMR_6921 [mitochondria] + 2.37417e-07 prot_O43677 [extracellular] → 4 H+ [cytosol] + NAD+ [mitochondria] + ubiquinol [mitochondria] | several | - | - | -
(No8) | pmet_HMR_6921 [mitochondria] + 2.37417e-07 prot_O00217 [extracellular] → 4 H+ [cytosol] + NAD+ [mitochondria] + ubiquinol [mitochondria] | several | - | - | -
(No9) | pmet_HMR_6921 [mitochondria] + 2.37417e-07 prot_Q13123 [extracellular] → 4 H+ [cytosol] + NAD+ [mitochondria] + ubiquinol [mitochondria] | several | - | - | -
(No10) | pmet_HMR_6921 [mitochondria] + 2.37417e-07 prot_O75251 [extracellular] → 4 H+ [cytosol] + NAD+ [mitochondria] + ubiquinol [mitochondria] | several | - | - | -
(No11) | pmet_HMR_6921 [mitochondria] + 2.37417e-07 prot_O43676 [extracellular] → 4 H+ [cytosol] + NAD+ [mitochondria] + ubiquinol [mitochondria] | several | - | - | -
(No12) | pmet_HMR_6921 [mitochondria] + 2.37417e-07 prot_P51970 [extracellular] → 4 H+ [cytosol] + NAD+ [mitochondria] + ubiquinol [mitochondria] | several | - | - | -
(No14) | pmet_HMR_6921 [mitochondria] + 2.37417e-07 prot_Q16718 [extracellular] → 4 H+ [cytosol] + NAD+ [mitochondria] + ubiquinol [mitochondria] | several | - | - | -
(No15) | pmet_HMR_6921 [mitochondria] + 2.37417e-07 prot_O95299 [extracellular] → 4 H+ [cytosol] + NAD+ [mitochondria] + ubiquinol [mitochondria] | several | - | - | -
(No16) | pmet_HMR_6921 [mitochondria] + 2.37417e-07 prot_O43678 [extracellular] → 4 H+ [cytosol] + NAD+ [mitochondria] + ubiquinol [mitochondria] | several | - | - | -
(No17) | pmet_HMR_6921 [mitochondria] + 2.37417e-07 prot_O43674 [extracellular] → 4 H+ [cytosol] + NAD+ [mitochondria] + ubiquinol [mitochondria] | several | - | - | -
(No18) | pmet_HMR_6921 [mitochondria] + 2.37417e-07 prot_Q16795 [extracellular] → 4 H+ [cytosol] + NAD+ [mitochondria] + ubiquinol [mitochondria] | several | - | - | -
(No19) | pmet_HMR_6921 [mitochondria] + 2.37417e-07 prot_O96000 [extracellular] → 4 H+ [cytosol] + NAD+ [mitochondria] + ubiquinol [mitochondria] | several | - | - | -
(No21) | pmet_HMR_6921 [mitochondria] + 2.37417e-07 prot_Q9NX14 [extracellular] → 4 H+ [cytosol] + NAD+ [mitochondria] + ubiquinol [mitochondria] | several | - | - | -
(No22) | pmet_HMR_6921 [mitochondria] + 2.37417e-07 prot_Q9Y6M9 [extracellular] → 4 H+ [cytosol] + NAD+ [mitochondria] + ubiquinol [mitochondria] | several | - | - | -
(No23) | pmet_HMR_6921 [mitochondria] + 2.37417e-07 prot_O95298 [extracellular] → 4 H+ [cytosol] + NAD+ [mitochondria] + ubiquinol [mitochondria] | several | - | - | -
(No24) | pmet_HMR_6921 [mitochondria] + 2.37417e-07 prot_O75306 [extracellular] → 4 H+ [cytosol] + NAD+ [mitochondria] + ubiquinol [mitochondria] | several | - | - | -
(No25) | pmet_HMR_6921 [mitochondria] + 2.37417e-07 prot_P56181 [extracellular] → 4 H+ [cytosol] + NAD+ [mitochondria] + ubiquinol [mitochondria] | several | - | - | -
(No26) | pmet_HMR_6921 [mitochondria] + 2.37417e-07 prot_O43181 [extracellular] → 4 H+ [cytosol] + NAD+ [mitochondria] + ubiquinol [mitochondria] | several | - | - | -
(No27) | pmet_HMR_6921 [mitochondria] + 2.37417e-07 prot_O95139 [extracellular] → 4 H+ [cytosol] + NAD+ [mitochondria] + ubiquinol [mitochondria] | several | - | - | -
(No28) | pmet_HMR_6921 [mitochondria] + 2.37417e-07 prot_O95169 [extracellular] → 4 H+ [cytosol] + NAD+ [mitochondria] + ubiquinol [mitochondria] | several | - | - | -
(No29) | pmet_HMR_6921 [mitochondria] + 2.37417e-07 prot_P49821 [extracellular] → 4 H+ [cytosol] + NAD+ [mitochondria] + ubiquinol [mitochondria] | several | - | - | -
(No30) | pmet_HMR_6921 [mitochondria] + 2.37417e-07 prot_O43920 [extracellular] → 4 H+ [cytosol] + NAD+ [mitochondria] + ubiquinol [mitochondria] | several | - | - | -
(No31) | pmet_HMR_6921 [mitochondria] + 2.37417e-07 prot_O95167 [extracellular] → 4 H+ [cytosol] + NAD+ [mitochondria] + ubiquinol [mitochondria] | several | - | - | -
(No32) | pmet_HMR_6921 [mitochondria] + 2.37417e-07 prot_Q86Y39 [extracellular] → 4 H+ [cytosol] + NAD+ [mitochondria] + ubiquinol [mitochondria] | several | - | - | -
(No33) | pmet_HMR_6921 [mitochondria] + 2.37417e-07 prot_P19404 [extracellular] → 4 H+ [cytosol] + NAD+ [mitochondria] + ubiquinol [mitochondria] | several | - | - | -
(No34) | pmet_HMR_6921 [mitochondria] + 2.37417e-07 prot_O75438 [extracellular] → 4 H+ [cytosol] + NAD+ [mitochondria] + ubiquinol [mitochondria] | several | - | - | -
(No35) | pmet_HMR_6921 [mitochondria] + 2.37417e-07 prot_Q9UI09 [extracellular] → 4 H+ [cytosol] + NAD+ [mitochondria] + ubiquinol [mitochondria] | several | - | - | -
(No36) | pmet_HMR_6921 [mitochondria] + 2.37417e-07 prot_P56556 [extracellular] → 4 H+ [cytosol] + NAD+ [mitochondria] + ubiquinol [mitochondria] | several | - | - | -
(No37) | pmet_HMR_6921 [mitochondria] + 2.37417e-07 prot_Q9P0J0 [extracellular] → 4 H+ [cytosol] + NAD+ [mitochondria] + ubiquinol [mitochondria] | several | - | - | -
(No38) | pmet_HMR_6921 [mitochondria] + 2.37417e-07 prot_O00483 [extracellular] → 4 H+ [cytosol] + NAD+ [mitochondria] + ubiquinol [mitochondria] | several | - | - | -

Subsystem: Transport